output (mishakula-group/BioEMMA_article): polyhydroxybutanoate biosynthesis
Organism: an organism or community that the file does not name
29 reactions and 11 genes.

- CoA + 3-Oxoadipyl-CoA => Acetyl-CoA + Succinyl-CoA in the cytosol. Succinyl-CoA:acetyl-CoA C-acyltransferase (EC 2.3.1.16, 2.3.1.9), encoded by BJKHBEAE_00895 or BJKHBEAE_00962 or BJKHBEAE_01083 or BJKHBEAE_03118 or BJKHBEAE_04013.
- 2 Acetyl-CoA <=> CoA + Acetoacetyl-CoA in the cytosol. Acetyl-CoA:acetyl-CoA C-acetyltransferase (EC 2.3.1.16, 2.3.1.9), encoded by BJKHBEAE_00895 or BJKHBEAE_00962 or BJKHBEAE_01083 or BJKHBEAE_03118 or BJKHBEAE_04013.
- H+ + NADPH + Acetoacetyl-CoA => NADP + (R)-3-Hydroxybutanoyl-CoA in the cytosol. (R)-3-Hydroxybutanoyl-CoA:NADP+ oxidoreductase (EC 1.1.1.36), encoded by BJKHBEAE_00963 or BJKHBEAE_01366 or BJKHBEAE_02364 or BJKHBEAE_02789 or BJKHBEAE_03119.
- 2 H+ + NADPH + Acetoacetyl-CoA => NADP + 3-Hydroxybutanoyl-CoA in the cytosol. (S)-3-Hydroxybutanoyl-CoA:NADP+ oxidoreductase (EC 1.1.1.36), encoded by BJKHBEAE_00963 or BJKHBEAE_01366 or BJKHBEAE_02364 or BJKHBEAE_02789 or BJKHBEAE_03119 or BJKHBEAE_04011.
- NAD + M_3_Hydroxybutyryl_CoA <=> 2 H+ + NADH + Acetoacetyl-CoA in the cytosol. 3_Hydroxybutyryl_CoA_reductase (EC 1.1.1.36), encoded by BJKHBEAE_00963 or BJKHBEAE_01366 or BJKHBEAE_02364 or BJKHBEAE_02789 or BJKHBEAE_03119.
- Acetyl-CoA + Propionyl-CoA <=> CoA + 2-Methylacetoacetyl-CoA in the cytosol. acetyl-CoA:propanoyl-CoA 2-C-acetyltransferase (EC 2.3.1.16, 2.3.1.9), encoded by BJKHBEAE_00895 or BJKHBEAE_00962 or BJKHBEAE_01083 or BJKHBEAE_03118 or BJKHBEAE_04013.
- Acetyl-CoA + Butyryl-CoA <=> CoA + 3-Oxohexanoyl-CoA in the cytosol. butanoyl-CoA:acetyl-CoA C-butanoyltransferase (EC 2.3.1.16, 2.3.1.9), encoded by BJKHBEAE_00895 or BJKHBEAE_00962 or BJKHBEAE_01083 or BJKHBEAE_03118 or BJKHBEAE_04013.
- H+ + NADPH + 3-Oxohexanoyl-CoA <=> NADP + (R)-Hydroxyhexanoyl-CoA in the cytosol. (3R)-3-Hydroxyacyl-CoA:NADP+ oxidoreductase (EC 1.1.1.36), encoded by BJKHBEAE_00963 or BJKHBEAE_01366 or BJKHBEAE_02364 or BJKHBEAE_02789 or BJKHBEAE_03119.
- Acetyl-CoA + Octanoyl-CoA <=> CoA + 3-Oxodecanoyl-CoA in the cytosol. Octanoyl-CoA:acetyl-CoA C-acyltransferase (EC 2.3.1.16, 2.3.1.9), encoded by BJKHBEAE_00895 or BJKHBEAE_00962 or BJKHBEAE_01083 or BJKHBEAE_03118 or BJKHBEAE_04013.
- H+ + NADPH + 3-Oxodecanoyl-CoA <=> NADP + (R)-Hydroxydecanoyl-CoA in the cytosol. (3R)-3-Hydroxyacyl-CoA:NADP+ oxidoreductase (EC 1.1.1.36), encoded by BJKHBEAE_00963 or BJKHBEAE_01366 or BJKHBEAE_02364 or BJKHBEAE_02789 or BJKHBEAE_03119.
- Acetyl-CoA + Myristoyl-CoA <=> CoA + 3-Oxopalmitoyl-CoA in the cytosol. myristoyl-CoA:acetylCoA C-myristoyltransferase (EC 2.3.1.16, 2.3.1.9), encoded by BJKHBEAE_00895 or BJKHBEAE_00962 or BJKHBEAE_01083 or BJKHBEAE_03118 or BJKHBEAE_04013.
- Acetyl-CoA + Decanoyl-CoA <=> CoA + 3-Oxododecanoyl-CoA in the cytosol. Decanoyl-CoA:acetyl-CoA C-acyltransferase (EC 2.3.1.16, 2.3.1.9), encoded by BJKHBEAE_00895 or BJKHBEAE_00962 or BJKHBEAE_01083 or BJKHBEAE_03118 or BJKHBEAE_04013.
- H+ + NADPH + 3-Oxododecanoyl-CoA <=> NADP + (R)-3-Hydroxydodecanoyl-CoA in the cytosol. (R)-Hydroxyacyl-CoA:NADP oxidoreductase (EC 1.1.1.36), encoded by BJKHBEAE_00963 or BJKHBEAE_01366 or BJKHBEAE_02364 or BJKHBEAE_02789 or BJKHBEAE_03119.
- Acetyl-CoA + Hexanoyl-CoA <=> CoA + 3-Oxooctanoyl-CoA in the cytosol. Hexanoyl-CoA:acetyl-CoA C-acyltransferase (EC 2.3.1.16, 2.3.1.9), encoded by BJKHBEAE_00895 or BJKHBEAE_00962 or BJKHBEAE_01083 or BJKHBEAE_03118 or BJKHBEAE_04013.
- H+ + NADPH + 3-Oxooctanoyl-CoA <=> NADP + (R)-Hydroxyoctanoyl-CoA in the cytosol. (3R)-3-Hydroxyacyl-CoA:NADP+ oxidoreductase (EC 1.1.1.36), encoded by BJKHBEAE_00963 or BJKHBEAE_01366 or BJKHBEAE_02364 or BJKHBEAE_02789 or BJKHBEAE_03119.
- CoA + Benzoyl acetyl-CoA <=> H+ + Acetyl-CoA + Benzoyl-CoA in the cytosol. rxn03796 (EC 2.3.1.16, 2.3.1.9), encoded by BJKHBEAE_00895 or BJKHBEAE_00962 or BJKHBEAE_01083 or BJKHBEAE_03118 or BJKHBEAE_04013.
- Acetyl-CoA + Acyl-CoA <=> CoA + 3-Oxoacyl-CoA in the cytosol. Acyl-CoA:acetyl-CoA C-acyltransferase (EC 2.3.1.16, 2.3.1.9), encoded by BJKHBEAE_00895 or BJKHBEAE_00962 or BJKHBEAE_01083 or BJKHBEAE_03118 or BJKHBEAE_04013.
- NADP + (R)-3-Hydroxyacyl-CoA <=> H+ + NADPH + 3-Oxoacyl-CoA in the cytosol. (3R)-3-Hydroxyacyl-CoA:NADP+ oxidoreductase (EC 1.1.1.36), encoded by BJKHBEAE_00963 or BJKHBEAE_01366 or BJKHBEAE_03119.
- Acetyl-CoA + Lauroyl-CoA <=> CoA + 3-Oxotetradecanoyl-CoA in the cytosol. Lauroyl-CoA:acetyl-CoA C-acyltransferase (EC 2.3.1.16, 2.3.1.9), encoded by BJKHBEAE_00895 or BJKHBEAE_00962 or BJKHBEAE_01083 or BJKHBEAE_03118 or BJKHBEAE_04013.
- H+ + NADPH + 3-Oxotetradecanoyl-CoA <=> NADP + (R)-3-hydroxytetradecanoyl-coa in the cytosol. (3R)-3-Hydroxyacyl-CoA:NADP+ oxidoreductase (EC 1.1.1.36), encoded by BJKHBEAE_00963 or BJKHBEAE_01366 or BJKHBEAE_02364 or BJKHBEAE_02789 or BJKHBEAE_03119.
- Acetyl-CoA + OPC6-CoA <=> CoA + 3-Oxo-OPC8-CoA in the cytosol. rxn07681 (EC 2.3.1.16, 2.3.1.9), encoded by BJKHBEAE_00895 or BJKHBEAE_00962 or BJKHBEAE_01083 or BJKHBEAE_03118 or BJKHBEAE_04013.
- Acetyl-CoA + OPC4-CoA <=> CoA + 3-Oxo-OPC6-CoA in the cytosol. rxn07685 (EC 2.3.1.16, 2.3.1.9), encoded by BJKHBEAE_00895 or BJKHBEAE_00962 or BJKHBEAE_01083 or BJKHBEAE_03118 or BJKHBEAE_04013.
- Acetyl-CoA + (+)-7-Isojasmonic acid CoA <=> CoA + 3-Oxo-OPC4-CoA in the cytosol. rxn07689 (EC 2.3.1.16, 2.3.1.9), encoded by BJKHBEAE_00895 or BJKHBEAE_00962 or BJKHBEAE_01083 or BJKHBEAE_03118 or BJKHBEAE_04013.
- Acetyl-CoA + (4Z,7Z,10Z,13Z,16Z,19Z)-Docosahexaenoyl-CoA <=> CoA + (6Z,9Z,12Z,15Z,18Z,21Z)-3-Oxotetracosahexa-6,9,12,15,18,21-enoyl-CoA in the cytosol. rxn07727 (EC 2.3.1.16, 2.3.1.9), encoded by BJKHBEAE_00895 or BJKHBEAE_00962 or BJKHBEAE_01083 or BJKHBEAE_03118 or BJKHBEAE_04013.
- Acetyl-CoA + (4Z,7Z,10Z,13Z,16Z)-Docosapentaenoyl-CoA <=> CoA + (6Z,9Z,12Z,15Z,18Z)-3-Oxotetracosapenta-6,9,12,15,18-enoyl-CoA in the cytosol. rxn07743 (EC 2.3.1.16, 2.3.1.9), encoded by BJKHBEAE_00895 or BJKHBEAE_00962 or BJKHBEAE_01083 or BJKHBEAE_03118 or BJKHBEAE_04013.
- CoA + 7-Methyl-3-oxo-6-octenoyl-CoA <=> Acetyl-CoA + 5-Methylhex-4-enoyl-CoA in the cytosol. 7-methyl-3-oxo-6-octenoyl-CoA:acetyl-CoA C-acyltransferase (EC 2.3.1.16, 2.3.1.9), encoded by BJKHBEAE_00895 or BJKHBEAE_00962 or BJKHBEAE_01083 or BJKHBEAE_03118 or BJKHBEAE_04013.
- CoA + 5-Methyl-3-oxo-4-hexenoyl-CoA <=> H+ + Acetyl-CoA + Dimethylacryloyl-CoA in the cytosol. 3-methylcrotonyl-CoA:acetyl-CoA C-acyltransferase (EC 2.3.1.16, 2.3.1.9), encoded by BJKHBEAE_00895 or BJKHBEAE_00962 or BJKHBEAE_01083 or BJKHBEAE_03118 or BJKHBEAE_04013.
- CoA + 3alpha,7alpha-Dihydroxy-5beta-24-oxocholestanoyl-CoA => Propionyl-CoA + Chenodeoxyglycocholoyl-CoA in the cytosol. acetyl-CoA C-acyltransferase, putative / 3-ketoacyl-CoA thiolase, putative (EC 2.3.1.16, 2.3.1.9), encoded by BJKHBEAE_00895 or BJKHBEAE_00962 or BJKHBEAE_01083 or BJKHBEAE_03118 or BJKHBEAE_04013.
- CoA + 3-Oxostearoyl-CoA => H+ + Acetyl-CoA + Palmitoyl-CoA in the cytosol. 3-ketoacyl-CoA thiolase (EC 2.3.1.16, 2.3.1.9), encoded by BJKHBEAE_00895 or BJKHBEAE_00962 or BJKHBEAE_01083 or BJKHBEAE_03118 or BJKHBEAE_04013.